A KEGG organism pathway
Organism: Intrasporangium calvum (Prokaryotes > Bacteria > Actinomycetota > Intrasporangium)
Projected from a reference pathway through KEGG orthologs, so not all of it need apply to this organism.
Only part of this genome's gene assignments is listed here.

Reaction sequence 1:
(1) Nitrate => Nitrite. Nitrite + Acceptor + H2O <=> Nitrate + Reduced acceptor (R00798, EC 1.7.99.-). Catalysed by nitrate reductase / nitrite oxidoreductase, alpha subunit: Intca_0386; nitrate reductase / nitrite oxidoreductase, beta subunit: Intca_0385; nitrate reductase gamma subunit: Intca_0383. Alternatively: Nitrate + Hydroquinone <=> Nitrite + Quinone + H2O (R09497, EC 1.7.5.1). Catalysed by nitrate reductase / nitrite oxidoreductase, alpha subunit: Intca_0386; nitrate reductase / nitrite oxidoreductase, beta subunit: Intca_0385; nitrate reductase gamma subunit: Intca_0383.
(2) Nitrite => Ammonia. Ammonia + 2 H2O + 6 Ferricytochrome c <=> Nitrite + 6 Ferrocytochrome c + 6 H+ (R05712, EC 1.7.2.2). Catalysed by nitrite reductase (cytochrome c-552): respiratory (Intca_1868).

Reaction sequence 2 (genes listed for only part of it):
(1) Nitrate => Nitrite. Reaction R00798 (Intca_0386, Intca_0385, Intca_0383), as in step 1 of reaction sequence 1.
(2) Nitrite => Nitric oxide. Nitric oxide + H2O + Ferricytochrome c <=> Nitrite + Ferrocytochrome c + H+ (R00783, EC 1.7.2.1). Catalysed by nitrite reductase (NO-forming): Intca_3403. Alternatively: Nitric oxide + H2O + Oxidized azurin <=> Nitrite + Reduced azurin + H+ (R00785, EC 1.7.2.1). Catalysed by nitrite reductase (NO-forming): Intca_3403.
(3) Nitric oxide => Nitrous oxide. 2 Nitric oxide + 2 Ferrocytochrome c + 2 H+ <=> Nitrous oxide + 2 Ferricytochrome c + H2O (R00294, EC 1.7.2.5). Catalysed by nitric oxide reductase subunit B: Intca_0298.
(4) Nitrous oxide => Nitrogen. Reaction R02804.

This pathway is Nitrogen cycle - Intrasporangium calvum.
KEGG pathway ica01310
Class: Pathway map

This map is essentially the same as map00910 Nitrogen metabolism, but an emphasis here is how chemical compounds are transformed as a biogeochemical cycle and how different microorganisms are involved in specific transformation processes represented by KEGG module M numbers. They include: nitrogen fixation of converting atmospheric nitrogen to ammonia by diazotrophs, such as Rhizobium and Klebsiella, nitrification or oxidation of ammonia to nitrite and nitrate by denitrifying bacteria, such as Nitrosospira, denitrification or reduction of nitrate ultimately to molecular nitrogen by denitrifying bacteria, such as Pseudomonas, dissimilatory nitrate reduction from nitrate to ammonia by many bacteria including Enterobacteria, and annamox or anaerobic ammonium oxidation for conversion of nitrite and ammonium ion directly to molecular nitrogen by certain Planctomycetota. In the nitrogen cycle, eukaryotes are involved only in the energy-consuming assimilatory nitrate reduction. More details of organism groups responsible for each transformation step can be viewed from Taxonomy mapping.

Modules complete in this genome:
Dissimilatory nitrate reduction, nitrate => ammonia (M00530)
